Reactions with no subsystem in Corynebacterium bouchesdurhonense SN14
Subsystem of EMBL GEMs Corynebacterium bouchesdurhonense SN14, a genome-scale metabolic model of Corynebacterium bouchesdurhonense SN14. It holds 11 reactions and 6 genes.

1. Arsenate reductase (thioredoxin), EC 1.20.4.4
   Arsenate + Reduced thioredoxin → Arsenite + H2O + Oxidized thioredoxin  (cytosol)
   Genes: WP_066524553.1

2. Acetohydroxy acid isomeroreductase, EC 1.1.1.86
   (S)-2-Acetolactate + H+ + Nicotinamide adenine dinucleotide phosphate - reduced → (R)-2,3-Dihydroxy-3-methylbutanoate + Nicotinamide adenine dinucleotide phosphate  (cytosol)
   Genes: WP_066527296.1

3. KDOCT, EC 2.7.7.38
   CTP + 3-Deoxy-D-manno-2-octulosonate → CMP-3-deoxy-D-manno-octulosonate + Diphosphate  (cytosol)

4. Nicotinate phosphoribosyltransferase
   Nicotinate D-ribonucleotide + Diphosphate ⇌ H+ + Nicotinate + 5-Phospho-alpha-D-ribose 1-diphosphate  (cytosol)
   Genes: WP_066524694.1

5. Phosphoglucosamine mutase, EC 5.4.2.10
   D-Glucosamine 6-phosphate → D-Glucosamine 1-phosphate  (cytosol)

6. Phosphoglycerate mutase, EC 5.4.2.12
   3-Phospho-D-glycerate ⇌ D-Glycerate 2-phosphate  (cytosol)
   Genes: WP_078056707.1

7. Pyruvate synthase
   Coenzyme A + Pyruvate + Ferredoxin (oxidized form 4:2) ⇌ Acetyl-CoA + CO2 + H+ + Ferredoxin (reduced form 4:2)  (cytosol)

8. PPGKr, EC 3.1.3.9
   D-Glucose 6-phosphate + H2O → D-Glucose + Phosphate  (cytosol)
   Genes: WP_078056730.1

9. Phosphonate hydrogenase (periplasm)
   H2O + Phosphonate → H2 + Phosphate  (periplasm)
   Genes: WP_096877809.1

10. SCYSSL
   2 Reduced glutathione + S-Sulfo-L-cysteine ⇌ L-Cysteine + Oxidized glutathione + H+ + Sulfite  (cytosol)

11. Biomass reaction
   0.000215957 10-Formyltetrahydrofolate + 0.497466 L-Alanine + 0.000215957 S-Adenosyl-L-methionine + 0.286451 L-Arginine + 0.233442 L-Asparagine + 0.233442 L-Aspartate + 52.4155 ATP + 0.00504062 Calcium + 0.00504062 Chloride + 0.000557809 Coenzyme A + 9.68419e-05 Co2+ + 0.129292 CTP + 0.000686609 Cu2+ + 0.0886878 L-Cysteine + 0.0253397 DATP + 0.0261638 DCTP + 0.0261638 DGTP + 0.0253397 DTTP + 0.000215957 Flavin adenine dinucleotide oxidized + 0.00650293 Fe2+ + 0.00756142 Fe3+ + 0.254849 L-Glutamine + 0.254849 L-Glutamate + 0.59329 Glycine + 0.208303 GTP + 47.0666 H2O + 0.0917461 L-Histidine + 0.281354 L-Isoleucine + 0.189029 Potassium + 0.436303 L-Leucine + 0.332324 L-Lysine + 0.148832 L-Methionine + 0.00840103 Magnesium + 0.000215957 5,10-Methylenetetrahydrofolate + 0.000669178 Mn2+ + 9.68419e-05 Menaquinol 8 + 0.00177318 Nicotinamide adenine dinucleotide + 0.000432883 Nicotinamide adenine dinucleotide phosphate + 0.179414 L-Phenylalanine + 0.214074 L-Proline + 0.000215957 Pyridoxal 5'-phosphate + 0.000215957 Riboflavin + 0.208977 L-Serine + 0.004201 Sulfate + 0.000215957 5,6,7,8-Tetrahydrofolate + 0.000215957 Thiamine diphosphate + 0.245675 L-Threonine + 0.0550478 L-Tryptophan + 0.133541 L-Tyrosine + 0.0968419 Undecaprenyl-diphospho-N-acetylmuramoyl-(N-acetylglucosamine)-L-ala-D-glu-meso-2,6-diaminopimeloyl-D-ala-D-ala + 0.139553 UTP + 0.409798 L-Valine + 0.000330231 Zinc → 52.2462 ADP + 52.2462 H+ + 52.242 Phosphate + 0.749462 Diphosphate  (cytosol)